1235793.0 (lanl/friendlyNets): Fatty acid elongation
Organism: Lachnospiraceae bacterium MD335
6 reactions and 1 gene.
The model file names no subsystems; reactions are grouped by the subsystem or pathway that their identifiers have in BiGG, VMH, KEGG or MetaCyc, so a group may be only a fragment of its pathway.

1. Hexanoyl-CoA:acetyl-CoA C-acyltransferase, EC 2.3.1.16
   Hexanoyl-CoA + Acetyl-CoA <=> 3-Oxooctanoyl-CoA + CoA  (cytosol)
   Genes: EOS51811.1

2. Octanoyl-CoA:acetyl-CoA C-acyltransferase, EC 2.3.1.16
   Octanoyl-CoA + Acetyl-CoA <=> 3-Oxodecanoyl-CoA + CoA  (cytosol)
   Genes: EOS51811.1 or EOS51811.1

3. myristoyl-CoA:acetylCoA C-myristoyltransferase, EC 2.3.1.155, 2.3.1.16
   Myristoyl-CoA + Acetyl-CoA <=> 3-Oxopalmitoyl-CoA + CoA  (cytosol)
   Genes: EOS51811.1

4. Decanoyl-CoA:acetyl-CoA C-acyltransferase, EC 2.3.1.16
   Decanoyl-CoA + Acetyl-CoA <=> 3-Oxododecanoyl-CoA + CoA  (cytosol)
   Genes: EOS51811.1 or EOS51811.1

5. butanoyl-CoA:acetyl-CoA C-butanoyltransferase, EC 2.3.1.16, 2.3.1.9
   Butyryl-CoA + Acetyl-CoA <=> 3-Oxohexanoyl-CoA + CoA  (cytosol)
   Genes: EOS51811.1 or EOS51811.1

6. Lauroyl-CoA:acetyl-CoA C-acyltransferase, EC 2.3.1.16
   Lauroyl-CoA + Acetyl-CoA <=> 3-Oxotetradecanoyl-CoA + CoA  (cytosol)
   Genes: EOS51811.1 or EOS51811.1